Terpenoid backbone biosynthesis in Kangiella geojedonensis
Subsystem of KBase model GCF_000981765.1, a genome-scale metabolic model of Kangiella geojedonensis. It holds 12 reactions and 8 genes.
The model file names no subsystems; reactions are grouped by the subsystem or pathway that their identifiers have in BiGG, VMH, KEGG or MetaCyc, so a group may be only a fragment of its pathway.

- NADPH + H+ + 1-Hydroxy-2-methyl-2-butenyl 4-diphosphate → H2O + NADP + DMAPP in the cytosol. dimethyallyl diphosphate:NADP+ oxidoreductase (EC 1.17.1.2), encoded by TQ33_RS06750. KEGG R07219.
- Isopentenyldiphosphate + DMAPP → PPi + H+ + Geranyldiphosphate in the cytosol. Dimethylallyl-diphosphate:isopentenyl-diphosphate (EC 2.5.1.1), encoded by TQ33_RS06825 and TQ33_RS09510. KEGG R01658.
- Isopentenyldiphosphate + Geranyldiphosphate → PPi + H+ + Farnesyldiphosphate in the cytosol. Geranyl-diphosphate:isopentenyl-diphosphate geranyltrans-transferase (EC 2.5.1.10), encoded by TQ33_RS09510 and TQ33_RS06825. KEGG R02003.
- Isopentenyldiphosphate + Farnesyldiphosphate → PPi + H+ + Geranylgeranyl diphosphate in the cytosol. trans,trans-Farnesyl-diphosphate:isopentenyl-diphosphate farnesyltranstransferase (EC 2.5.1.29), encoded by TQ33_RS06825. KEGG R02061.
- 8 Isopentenyldiphosphate + Farnesyldiphosphate ⇌ 8 PPi + 8 H+ + Bactoprenyl diphosphate in the cytosol. Undecaprenyl diphosphate synthase (EC 2.5.1.31), encoded by TQ33_RS08010.
- NADP + 2-C-methyl-D-erythritol4-phosphate ⇌ NADPH + H+ + 1-deoxy-D-xylulose5-phosphate in the cytosol. 1-Deoxy-D-xylulose-5-phosphate isomeroreductase (EC 1.1.1.267), encoded by TQ33_RS08000. KEGG R05688.
- NADH + H+ + 1-Hydroxy-2-methyl-2-butenyl 4-diphosphate → H2O + NAD + DMAPP in the cytosol. 1-hydroxy-2-methyl-2-(E)-butenyl 4-diphosphate reductase (dmpp) (EC 1.17.1.2), encoded by TQ33_RS06750. KEGG R08210.
- NADH + H+ + 1-Hydroxy-2-methyl-2-butenyl 4-diphosphate → H2O + NAD + Isopentenyldiphosphate in the cytosol. isopentenyl-diphosphate:NAD+ oxidoreductase (EC 1.17.1.2), encoded by TQ33_RS06750. KEGG R08209.
- CTP + 2-C-methyl-D-erythritol4-phosphate ⇌ PPi + 4--cytidine5-diphospho-2-C-methyl-D-erythritol in the cytosol. CTP: 2-C-Methyl-D-erythritol 4-phosphate cytidylyltransferase (EC 2.7.7.60), encoded by TQ33_RS07415. KEGG R05633.
- ATP + 4--cytidine5-diphospho-2-C-methyl-D-erythritol ⇌ ADP + H+ + 2-phospho-4--cytidine5-diphospho-2-C-methyl-D-erythritol in the cytosol. ATP:4-(Cytidine 5'-diphospho)-2-C-methyl-D-erythritol 2-phosphotransferase (EC 2.7.1.148), encoded by TQ33_RS08880. KEGG R05634.
- 2-phospho-4--cytidine5-diphospho-2-C-methyl-D-erythritol ⇌ CMP + 2-C-methyl-D-erythritol2-4-cyclodiphosphate in the cytosol. 2-Phospho-4-(cytidine 5'-diphospho)-2-C-methyl-D-erythritol CMP-lyase (cyclizing) (EC 4.6.1.12), encoded by TQ33_RS07375. KEGG R05637.
- NADPH + H+ + 1-Hydroxy-2-methyl-2-butenyl 4-diphosphate → H2O + NADP + Isopentenyldiphosphate in the cytosol. isopentenyl-diphosphate:NAD(P)+ oxidoreductase (EC 1.17.1.2), encoded by TQ33_RS06750. KEGG R05884.